AGORA2 Salmonella enterica subsp enterica serovar Agona str 37 F 02: Tetrahydrobiopterin metabolism
Organism: Salmonella enterica subsp enterica serovar Agona str 37 F 02
3 reactions and 2 genes.

1. 6, 7-Dihydropteridine Reductase (DHPR), EC 1.5.1.34
   6,7-dihydrobiopterin + H+ + NADH -> NAD+ + 5,6,7,8-tetrahydrobiopterin  (cytosol)
   Genes: SA37_RS14425

2. GTP Cyclohydrolase I (GTPCI), EC 3.5.4.16
   GTP + H2O -> 7,8-dihydroneopterin 3-triphosphate(4-) + Formate + H+  (cytosol)
   Genes: 1265651.3.4436_1.peg

3. NADPH:6, 7-Dihydropteridine Oxidoreductase Ec:1.5.1.34 (r0398)
   6,7-dihydrobiopterin + H+ + NADPH -> NADP+ + 5,6,7,8-tetrahydrobiopterin  (cytosol)
   Genes: SA37_RS14425

Genes: SA37_RS14425, 1265651.3.4436_1.peg